Model Exported from COBRA Toolbox (emilpaulitz/PCM): MetaCyc:L-isoleucine biosynthesis I (from threonine)
Organism: an organism or community that the file does not name
4 reactions and 3 genes.

reaction | equation | compartment | EC | gene rule | PMID
R05070: (R)-2,3-Dihydroxy-3-methylpentanoate hydro-lyase | (R)-2,3-Dihydroxy-3-methylpentanoate + 0.599089 prot_G00894 → H2O, water + (S)-3-Methyl-2-oxopentanoic acid | chloroplast | 4.2.1.9 | ATTul_0_3G32990 | -
R02199_REV: L-Isoleucine:2-oxoglutarate aminotransferase (reversible) | Glutamate + (S)-3-Methyl-2-oxopentanoic acid + 0.0598707 prot_G00682 → alpha-Ketoglutarate, 2-Oxoglutarate + H+, proton + L-Isoleucine | chloroplast | 2.6.1.42 | ATTul_0_3G44840 | -
R02199: L-Isoleucine:2-oxoglutarate aminotransferase | alpha-Ketoglutarate, 2-Oxoglutarate + H+, proton + L-Isoleucine + 0.0598707 prot_G00682 → Glutamate + (S)-3-Methyl-2-oxopentanoic acid | chloroplast | 2.6.1.42 | ATTul_0_3G44840 | -
R08648: pyruvate:2-oxobutanoate acetaldehydetransferase (decarboxylating) | Pyruvate + 2 H+, proton + 2-Oxobutanoate + 1.04377 prot_G00665 → (S)-2-Aceto-2-hydroxybutanoate + CO2, carbon dioxide | chloroplast | 2.2.1.6 | ATTul_0_3G43760 | -